Citric acid cycle in Campylobacter concisus 13826
Subsystem of AGORA 1.03 Campylobacter concisus 13826, a genome-scale metabolic model of Campylobacter concisus 13826. It holds 20 reactions and 20 genes.

reaction | equation | compartment | EC | gene rule | PMID
ACONT: Aconitase | Citrate <=> Isocitrate | cytosol | 4.2.1.3 | 6666666.58931.peg.1172 | -
ACONTb: aconitase (half-reaction B, Isocitrate hydro-lyase) | cis-Aconitate + H2O <=> Isocitrate | cytosol | 4.2.1.3 | 6666666.58931.peg.1172 | -
ICDHy: Isocitrate Dehydrogenase (NADP) | Isocitrate + NADP+ => 2-Oxoglutarate + CO2 + NADPH | cytosol | - | 6666666.58931.peg.1083 | -
OOR2r: 2-oxoglutarate synthase (rev) | CO2 + Reduced ferredoxin + Succinyl-CoA <=> 2-Oxoglutarate + CoA + Oxidized ferredoxin + H+ | cytosol | - | 6666666.58931.peg.1078 and 6666666.58931.peg.1079 and 6666666.58931.peg.1080 and 6666666.58931.peg.1081 | -
ACONTa: aconitase (half-reaction A, Citrate hydro-lyase) | Citrate <=> cis-Aconitate + H2O | cytosol | 4.2.1.3 | 6666666.58931.peg.1172 | -
OAASr: Oxaloacetate synthase, reversible | Citrate + CoA + H+ <=> Acetyl-CoA + H2O + Oxaloacetate | cytosol | - | 6666666.58931.peg.1871 | -
MDH: Malate Dehydrogenase | (S)-malate(2-) + NAD+ <=> H+ + NADH + Oxaloacetate | cytosol | 1.1.1.299, 1.1.1.37 | 6666666.58931.peg.1082 | -
PPCKr: phosphoenolpyruvate carboxykinase | ATP + Oxaloacetate <=> ADP + CO2 + Phosphoenolpyruvate | cytosol | - | 6666666.58931.peg.536 | -
PC: pyruvate carboxylase | ATP + Bicarbonate + pyruvate => ADP + H+ + Oxaloacetate + phosphate | cytosol | 6.4.1.1 | 6666666.58931.peg.82 or 6666666.58931.peg.535 | -
SUCD4: succinate dehyrdogenase | FADH2 + Ubiquinone-8 <=> FAD + Ubiquinol-8 | cytosol | - | (6666666.58931.peg.1494 or 6666666.58931.peg.1069) and (6666666.58931.peg.1070 or 6666666.58931.peg.1495) | -
FRD2: fumarate reductase | Fumarate + Menaquinol 8 => Menaquinone 8 + Succinate | cytosol | - | ((6666666.58931.peg.1494 or 6666666.58931.peg.1069) and (6666666.58931.peg.1070 or 6666666.58931.peg.1495)) or (6666666.58931.peg.1070 or 6666666.58931.peg.1495) | -
MDH3: Malate dehydrogenase (menaquinone 8 as acceptor) | (S)-malate(2-) + Menaquinone 8 => Menaquinol 8 + Oxaloacetate | cytosol | - | 6666666.58931.peg.1504 | -
SUCDimq: succinate dehydrogenase (irreversible) (menaquinone8) | Menaquinone 8 + Succinate => Fumarate + Menaquinol 8 | cytosol | - | (6666666.58931.peg.1068 and 6666666.58931.peg.1069 and 6666666.58931.peg.1070) or (6666666.58931.peg.1494 and 6666666.58931.peg.1495 and 6666666.58931.peg.1496) | -
FRD3: fumarate reductase | 2-Demethylmenaquinol 8 + Fumarate => 2-Demethylmenaquinone 8 + Succinate | cytosol | 1.3.99.1 | ((6666666.58931.peg.1494 or 6666666.58931.peg.1069) and (6666666.58931.peg.1070 or 6666666.58931.peg.1495)) or (6666666.58931.peg.1070 or 6666666.58931.peg.1495) | -
SUCD1: succinate dehydrogenase | FAD + Succinate <=> FADH2 + Fumarate | cytosol | 1.3.5.1 | (6666666.58931.peg.1494 or 6666666.58931.peg.1069) and (6666666.58931.peg.1070 or 6666666.58931.peg.1495) | -
FRD7: fumarate reductase | Fumarate + Ubiquinol-8 => Ubiquinone-8 + Succinate | cytosol | - | - | -
SUCDi: succinate dehydrogenase (irreversible) | Ubiquinone-8 + Succinate => Fumarate + Ubiquinol-8 | cytosol | - | ((6666666.58931.peg.1494 or 6666666.58931.peg.1069) and (6666666.58931.peg.1070 or 6666666.58931.peg.1495)) or (6666666.58931.peg.1070 or 6666666.58931.peg.1495) | -
FUM: Fumarase | Fumarate + H2O <=> (S)-malate(2-) | cytosol | 4.2.1.2 | 6666666.58931.peg.1908 or 6666666.58931.peg.1909 | -
MALFADOi: (S)-Malate:FAD oxidoreductase, irreversible | FAD + (S)-malate(2-) => FADH2 + Oxaloacetate | cytosol | - | 6666666.58931.peg.1504 | -
MDH2: Malate dehydrogenase (ubiquinone 8 as acceptor) | (S)-malate(2-) + Ubiquinone-8 => Oxaloacetate + Ubiquinol-8 | cytosol | - | 6666666.58931.peg.1504 | -

Genes: 6666666.58931.peg.1172, 6666666.58931.peg.1494, 6666666.58931.peg.1069, 6666666.58931.peg.1070, 6666666.58931.peg.1495, 6666666.58931.peg.1908, 6666666.58931.peg.1909, 6666666.58931.peg.1083, 6666666.58931.peg.1504, 6666666.58931.peg.1082, 6666666.58931.peg.1871, 6666666.58931.peg.1078, 6666666.58931.peg.1079, 6666666.58931.peg.1080, 6666666.58931.peg.1081, 6666666.58931.peg.82, 6666666.58931.peg.535, 6666666.58931.peg.536, 6666666.58931.peg.1068, 6666666.58931.peg.1496